One subsystem of Lactobacillus reuteri JCM 1112 (Tjmoutinho/Lactobacillus), a genome-scale metabolic model of Limosilactobacillus reuteri subsp. reuteri JCM 1112 = DSM 20016: 10 reactions and 6 genes.
The model file names no subsystems; reactions are grouped by the subsystem or pathway that their identifiers have in BiGG, VMH, KEGG or MetaCyc, so a group may be only a fragment of its pathway.

reaction | equation | compartment | EC | gene rule | PMID
2-amino-4-hydroxy-6-(D-erythro-1,2,3-trihydroxypropyl)-7,8-dihydropteridine glycolaldehyde-lyase | Dihydroneopterin <-> Glycolaldehyde + 6-hydroxymethyl dihydropterin | cytosol | 4.1.2.25 | 557433_._4_._peg_._1331 | -
ATP:2-amino-4-hydroxy-6-hydroxymethyl-7,8-dihydropteridine 6'-pyrophosphotransferase | ATP + 6-hydroxymethyl dihydropterin <-> AMP + H+ + 2-Amino-4-hydroxy-6-hydroxymethyl-7-8-dihydropteridinediphosphate | cytosol | 2.7.6.3 | 557433_._4_._peg_._1330 | -
2-amino-4-hydroxy-6-hydroxymethyl-7,8-dihydropteridine-diphosphate:4-aminobenzoate 2-amino-4-hydroxydihydropteridine-6-methenyltransferase | ABEE + 2-Amino-4-hydroxy-6-hydroxymethyl-7-8-dihydropteridinediphosphate -> PPi + H+ + Dihydropteroate | cytosol | 2.5.1.15 | 557433_._4_._peg_._1326 | -
2-amino-4-hydroxy-6-hydroxymethyl-7,8-dihydropteridine:4-aminobenzoate 2-amino-4-hydroxydihydropteridine-6-methenyltransferase | ABEE + 6-hydroxymethyl dihydropterin <-> H2O + Dihydropteroate | cytosol | 2.5.1.15 | 557433_._4_._peg_._1326 | -
7,8-dihydropteroate:L-glutamate ligase (ADP-forming) | ATP + L-Glutamate + Dihydropteroate -> ADP + Phosphate + H+ + Dihydrofolate | cytosol | 6.3.2.12, 6.3.2.17 | (557433_._4_._peg_._1328 or 557433_._4_._peg_._529) and (557433_._4_._peg_._1328 or 557433_._4_._peg_._529) | -
GTP 8,9-hydrolase | H2O + GTP -> Formamidopyrimidine nucleoside triphosphate | cytosol | 3.5.4.16 | 557433_._4_._peg_._1329 | -
formamidopyrimidine nucleoside triphosphate amidohydrolase | H2O + Formamidopyrimidine nucleoside triphosphate <-> Formate + H+ + 2,5-Diaminopyrimidine nucleoside triphosphate | cytosol | 3.5.4.16 | 557433_._4_._peg_._1329 | -
2,5-Diaminopyrimidine nucleoside triphosphate mutase | 2,5-Diaminopyrimidine nucleoside triphosphate <-> 2,5-Diamino-6-(5'-triphosphoryl-3',4'-trihydroxy-2'-oxopentyl)- amino-4-oxopyrimidine | cytosol | 3.5.4.16 | 557433_._4_._peg_._1329 | -
2-Amino-4-hydroxy-6-(erythro-1,2,3-trihydroxypropyl) dihydropteridine triphosphate hydrolase | 2,5-Diamino-6-(5'-triphosphoryl-3',4'-trihydroxy-2'-oxopentyl)- amino-4-oxopyrimidine -> H2O + 7,8-Dihydroneopterin 3'-triphosphate | cytosol | 3.5.4.16 | 557433_._4_._peg_._1329 | -
Tetrahydrofolate:L-glutamate gamma-ligase (ADP-forming) | ATP + L-Glutamate + Tetrahydrofolate -> ADP + Phosphate + H+ + THF-L-glutamate | cytosol | 6.3.2.17 | (557433_._4_._peg_._1328 or 557433_._4_._peg_._529) and (557433_._4_._peg_._1328 or 557433_._4_._peg_._529) | -

Genes: 557433_._4_._peg_._1326, 557433_._4_._peg_._1331, 557433_._4_._peg_._1329, 557433_._4_._peg_._1330, 557433_._4_._peg_._1328, 557433_._4_._peg_._529

Subsystem: Folate biosynthesis